Cardiolipin Biosynthesis CL(20:5(5Z,8Z,11Z,14Z,17Z)/18:4(6Z,9Z,12Z,15Z)/22:5(7Z,10Z,13Z,16Z,19Z)/20:3(11Z,14Z,17Z)) (SMP0708218)

Organism: Rattus norvegicus
Category: Metabolite Pathway / Metabolic

Summary:
Cardiolipin (CL) is an important component of the inner mitochondrial membrane where it constitutes about 20% of the total lipid composition. It is essential for the optimal function of numerous enzymes that are involved in mitochondrial energy metabolism (Wikipedia). Cardiolipin biosynthesis occurs mainly in the mitochondria, but there also exists an alternative synthesis route for CDP-diacylglycerol that takes place in the endoplasmic reticulum. This second route may supplement this pathway. All membrane-localized enzymes are coloured dark green in the image. First, dihydroxyacetone phosphate (or glycerone phosphate) from glycolysis is used by the cytosolic enzyme glycerol-3-phosphate dehydrogenase [NAD(+)] to synthesize sn-glycerol 3-phosphate. Second, the mitochondrial outer membrane enzyme glycerol-3-phosphate acyltransferase esterifies an acyl-group to the sn-1 position of sn-glycerol 3-phosphate to form 1-acyl-sn-glycerol 3-phosphate (lysophosphatidic acid or LPA). Third, the enzyme 1-acyl-sn-glycerol-3-phosphate acyltransferase converts LPA into phosphatidic acid (PA or 1,2-diacyl-sn-glycerol 3-phosphate) by esterifying an acyl-group to the sn-2 position of the glycerol backbone. PA is then transferred to the inner mitochondrial membrane to continue cardiolipin synthesis. Fourth, magnesium-dependent phosphatidate cytidylyltransferase catalyzes the conversion of PA into CDP-diacylglycerol. Fifth, CDP-diacylglycerol--glycerol-3-phosphate 3-phosphatidyltransferase synthesizes phosphatidylglycerophosphate (PGP). Sixth, phosphatidylglycerophosphatase and protein-tyrosine phosphatase dephosphorylates PGP to form phosphatidylglycerol (PG). Last, cardiolipin synthase catalyzes the synthesis of cardiolipin by transferring a phosphatidyl group from a second CDP-diacylglycerol to PG. It requires a divalent metal cation cofactor.

References:
PMID 15057822, PMID 22673903, PMID 15489334, PMID 15632090